One subsystem of KBase model GCF_000283575.1, a genome-scale metabolic model of Oscillibacter valericigenes Sjm18-20: 79 reactions and 8 genes.
The model file names no subsystems; reactions are grouped by the subsystem or pathway that their identifiers have in BiGG, VMH, KEGG or MetaCyc, so a group may be only a fragment of its pathway.

- H2O + 1-Acyl-sn-glycero-3-phosphoethanolamine hexadec-9-enoyl <-> H+ + Glycerophosphoethanolamine + hexadecenoate in the cytosol. Lysophospholipase L1 (2-acylglycerophosphoethanolamine, n-C16:1) (periplasm) (EC 3.1.1.5), encoded by OBV_RS06405.
- H2O + 2-Acyl-sn-glycero-3-phosphoethanolamine dodecanoyl <-> H+ + Glycerophosphoethanolamine + ddca in the cytosol. Lysophospholipase L2 (2-acylglycerophosphoethanolamine, n-C12:0) (EC 3.1.1.5), encoded by OBV_RS06405.
- H2O + L-2-Lysophosphatidylethanolamine <-> H+ + Glycerophosphoethanolamine + octadecenoate in the cytosol. Lysophospholipase L1 (2-acylglycerophosphoethanolamine, n-C18:1) (periplasm) (EC 3.1.1.5), encoded by OBV_RS06405.
- H2O + 2-Acyl-sn-glycero-3-phosphoethanolamine (n-C16:0) <-> H+ + Palmitate + Glycerophosphoethanolamine in the cytosol. Lysophospholipase L2 (2-acylglycerophosphoethanolamine, n-C16:0) (EC 3.1.1.5), encoded by OBV_RS06405.
- H2O + 1-hexadecanoyl-sn-glycerol 3-phosphate <-> 2 H+ + Glycerol-3-phosphate + Palmitate in the cytosol. Lysophospholipase L1 (2-acylglycerophosphotidate, n-C16:0) (periplasm) (EC 3.1.1.5), encoded by OBV_RS06405.
- H2O + 2-dodecanoyl-sn-glycerol 3-phosphate <-> 2 H+ + Glycerol-3-phosphate + ddca in the cytosol. Lysophospholipase L2 (2-acylglycerophosphotidate, n-C12:0) (EC 3.1.1.5), encoded by OBV_RS06405.
- H2O + 1-dodecanoyl-sn-glycerol 3-phosphate <-> H+ + Glycerol-3-phosphate + ddca in the cytosol. Lysophospholipase L1 (2-acylglycerophosphotidate, n-C12:0) (periplasm) (EC 3.1.1.5), encoded by OBV_RS06405.
- H2O + 2-octadec-11-enoyl-sn-glycerol 3-phosphate <-> 2 H+ + Glycerol-3-phosphate + octadecenoate in the cytosol. Lysophospholipase L2 (2-acylglycerophosphotidate, n-C18:1) (EC 3.1.1.5), encoded by OBV_RS06405.
- H2O + Glycerophosphoglycerol <-> H+ + Glycerol-3-phosphate + Glycerol in the cytosol. Glycerophosphodiester phosphodiesterase (Glycerophosphoglycerol) (EC 3.1.4.46), encoded by OBV_RS05370.
- H2O + 1-octadec-11-enoyl-sn-glycerol 3-phosphate <-> 2 H+ + Glycerol-3-phosphate + octadecenoate in the cytosol. Lysophospholipase L1 (2-acylglycerophosphotidate, n-C18:1) (periplasm) (EC 3.1.1.5), encoded by OBV_RS06405.
- NADP + Glycerol-3-phosphate <-> NADPH + H+ + Glycerone-phosphate in the cytosol. sn-Glycerol-3-phosphate:NADP+ 2-oxidoreductase (EC 1.1.1.94), encoded by OBV_RS09610.
- NAD + Glycerol-3-phosphate <-> NADH + H+ + Glycerone-phosphate in the cytosol. sn-Glycerol-3-phosphate:NAD+ 2-oxidoreductase (EC 1.1.1.8, 1.1.1.94), encoded by OBV_RS09610.
- H+ + Glycerol-3-phosphate + Octadecanoyl-ACP -> ACP + 1-octadecanoyl-sn-glycerol 3-phosphate in the cytosol. glycerol-3-phosphate acyltransferase (C18:0) (EC 2.3.1.15), encoded by OBV_RS09605 and OBV_RS11925.
- H2O + 1-octadecanoyl-sn-glycerol 3-phosphate <-> H+ + Glycerol-3-phosphate + ocdca in the cytosol. Lysophospholipase L1 (2-acylglycerophosphotidate, n-C18:0) (periplasm) (EC 3.1.1.5), encoded by OBV_RS06405.
- Glycerol-3-phosphate + CDP-1,2-dihexadecanoylglycerol <-> CMP + Phosphatidylglycerophosphate dihexadecanoyl in the cytosol. Phosphatidylglycerol synthase (n-C16:0) (EC 2.7.8.5), encoded by OBV_RS16610.
- Glycerol-3-phosphate + CDP-1,2-dioctadec-11-enoylglycerol <-> CMP + Phosphatidylglycerophosphate dioctadec-11-enoyl in the cytosol. Phosphatidylglycerol synthase (n-C18:1) (EC 2.7.8.5), encoded by OBV_RS16610.
- H2O + 2-octadecanoyl-sn-glycerol 3-phosphate <-> 2 H+ + Glycerol-3-phosphate + ocdca in the cytosol. Lysophospholipase L2 (2-acylglycerophosphotidate, n-C18:0) (EC 3.1.1.5), encoded by OBV_RS06405.
- H2O + 2-hexadec-9-enoyl-sn-glycerol 3-phosphate <-> 2 H+ + Glycerol-3-phosphate + hexadecenoate in the cytosol. Lysophospholipase L2 (2-acylglycerophosphotidate, n-C16:1) (EC 3.1.1.5), encoded by OBV_RS06405.
- Glycerol-3-phosphate + Dodecanoyl-ACP -> ACP + 1-dodecanoyl-sn-glycerol 3-phosphate in the cytosol. glycerol-3-phosphate acyltransferase (C12:0) (EC 2.3.1.15), encoded by OBV_RS09605 and OBV_RS11925.
- H+ + Dodecanoyl-ACP + 1-dodecanoyl-sn-glycerol 3-phosphate -> ACP + 1,2-didodecanoyl-sn-glycerol 3-phosphate in the cytosol. 1-tetradecanoyl-sn-glycerol 3-phosphate O-acyltransferase (n-C12:0) (EC 2.3.1.51), encoded by OBV_RS10855.
- CTP + 1,2-didodecanoyl-sn-glycerol 3-phosphate <-> PPi + H+ + CDP-1,2-didodecanoylglycerol in the cytosol. CDP-diacylglycerol synthetase (n-C12:0) (EC 2.7.7.41), encoded by OBV_RS08935.
- Glycerol-3-phosphate + CDP-1,2-didodecanoylglycerol <-> CMP + Phosphatidylglycerophosphate didodecanoyl in the cytosol. Phosphatidylglycerol synthase (n-C12:0) (EC 2.7.8.5), encoded by OBV_RS16610.
- Glycerol-3-phosphate + CDP-1,2-dioctadecanoylglycerol <-> CMP + Phosphatidylglycerophosphate dioctadecanoyl in the cytosol. Phosphatidylglycerol synthase (n-C18:0) (EC 2.7.8.5), encoded by OBV_RS16610.
- H2O + 2-hexadecanoyl-sn-glycerol 3-phosphate <-> 2 H+ + Glycerol-3-phosphate + Palmitate in the cytosol. Lysophospholipase L2 (2-acylglycerophosphotidate, n-C16:0) (EC 3.1.1.5), encoded by OBV_RS06405.
- Glycerol-3-phosphate + Myristoyl-ACP -> ACP + 1-tetradecanoyl-sn-glycerol 3-phosphate in the cytosol. glycerol-3-phosphate acyltransferase (C14:0) (EC 2.3.1.15), encoded by OBV_RS09605 and OBV_RS11925.
- H+ + Myristoyl-ACP + 1-tetradecanoyl-sn-glycerol 3-phosphate -> ACP + 1,2-ditetradecanoyl-sn-glycerol 3-phosphate in the cytosol. 1-tetradecanoyl-sn-glycerol 3-phosphate O-acyltransferase (n-C14:0) (EC 2.3.1.51), encoded by OBV_RS10855.
- CTP + 1,2-ditetradecanoyl-sn-glycerol 3-phosphate <-> PPi + H+ + CDP-1,2-ditetradecanoylglycerol in the cytosol. CDP-diacylglycerol synthetase (n-C14:0) (EC 2.7.7.41), encoded by OBV_RS08935.
- Glycerol-3-phosphate + CDP-1,2-ditetradecanoylglycerol <-> CMP + Phosphatidylglycerophosphate ditetradecanoyl in the cytosol. Phosphatidylglycerol synthase (n-C14:0) (EC 2.7.8.5), encoded by OBV_RS16610.
- H2O + 1-tetradecanoyl-sn-glycerol 3-phosphate <-> H+ + Glycerol-3-phosphate + Myristic acid in the cytosol. Lysophospholipase L1 (2-acylglycerophosphotidate, n-C14:0) (periplasm) (EC 3.1.1.5), encoded by OBV_RS06405.
- 2 H+ + Glycerol-3-phosphate + Octadecenoyl-ACP -> ACP + 1-octadec-11-enoyl-sn-glycerol 3-phosphate in the cytosol. glycerol-3-phosphate acyltransferase (C18:1) (EC 2.3.1.15), encoded by OBV_RS09605 and OBV_RS11925.
- H+ + Octadecenoyl-ACP + 1-octadec-11-enoyl-sn-glycerol 3-phosphate -> ACP + 1,2-dioctadec-11-enoyl-sn-glycerol 3-phosphate in the cytosol. 1-octadec-7-enoyl-sn-glycerol 3-phosphate O-acyltransferase (n-C18:1) (EC 2.3.1.51), encoded by OBV_RS10855.
- CTP + 1,2-dioctadec-11-enoyl-sn-glycerol 3-phosphate <-> PPi + H+ + CDP-1,2-dioctadec-11-enoylglycerol in the cytosol. CDP-diacylglycerol synthetase (n-C18:1) (EC 2.7.7.41), encoded by OBV_RS08935.
- Glycerol-3-phosphate + CDP-1,2-ditetradec-7-enoylglycerol <-> CMP + Phosphatidylglycerophosphate ditetradec-7-enoyl in the cytosol. Phosphatidylglycerol synthase (n-C14:1) (EC 2.7.8.5), encoded by OBV_RS16610.
- H2O + Glycerophosphoethanolamine <-> H+ + Glycerol-3-phosphate + Aminoethanol in the cytosol. sn-Glycero-3-phosphoethanolamine glycerophosphohydrolase (EC 3.1.4.2, 3.1.4.46), encoded by OBV_RS05370.
- H2O + 2-tetradecanoyl-sn-glycerol 3-phosphate <-> 2 H+ + Glycerol-3-phosphate + Myristic acid in the cytosol. Lysophospholipase L2 (2-acylglycerophosphotidate, n-C14:0) (EC 3.1.1.5), encoded by OBV_RS06405.
- 2 H+ + Glycerol-3-phosphate + Tetradecenoyl-ACP -> ACP + 1-tetradec-7-enoyl-sn-glycerol 3-phosphate in the cytosol. glycerol-3-phosphate acyltransferase (C14:1) (EC 2.3.1.15), encoded by OBV_RS09605 and OBV_RS11925.
- H2O + 1-tetradec-7-enoyl-sn-glycerol 3-phosphate -> 2 H+ + Glycerol-3-phosphate + tetradecenoate in the cytosol. Lysophospholipase L1 (2-acylglycerophosphotidate, n-C14:1) (periplasm) (EC 3.1.1.5), encoded by OBV_RS06405.
- 2 H+ + Glycerol-3-phosphate + Hexadecenoyl-ACP -> ACP + 1-hexadec-9-enoyl-sn-glycerol 3-phosphate in the cytosol. glycerol-3-phosphate acyltransferase (C16:1) (EC 2.3.1.15), encoded by OBV_RS09605 and OBV_RS11925.
- H+ + Hexadecenoyl-ACP + 1-hexadec-9-enoyl-sn-glycerol 3-phosphate -> ACP + 1,2-dihexadec-9-enoyl-sn-glycerol 3-phosphate in the cytosol. 1-hexadec-7-enoyl-sn-glycerol 3-phosphate O-acyltransferase (n-C16:1) (EC 2.3.1.51), encoded by OBV_RS10855.
- CTP + 1,2-dihexadec-9-enoyl-sn-glycerol 3-phosphate <-> PPi + H+ + CDP-1,2-dihexadec-9-enoylglycerol in the cytosol. CDP-diacylglycerol synthetase (n-C16:1) (EC 2.7.7.41), encoded by OBV_RS08935.
- Glycerol-3-phosphate + CDP-1,2-dihexadec-9-enoylglycerol <-> CMP + Phosphatidylglycerophosphate dihexadec-9-enoyl in the cytosol. Phosphatidylglycerol synthase (n-C16:1) (EC 2.7.8.5), encoded by OBV_RS16610.
- H2O + 1-hexadec-9-enoyl-sn-glycerol 3-phosphate <-> 2 H+ + Glycerol-3-phosphate + hexadecenoate in the cytosol. Lysophospholipase L1 (2-acylglycerophosphotidate, n-C16:1) (periplasm) (EC 3.1.1.5), encoded by OBV_RS06405.
- 2 H+ + Glycerol-3-phosphate + Palmitoyl-ACP -> ACP + 1-hexadecanoyl-sn-glycerol 3-phosphate in the cytosol. glycerol-3-phosphate acyltransferase (C16:0) (EC 2.3.1.15), encoded by OBV_RS09605 and OBV_RS11925.
- H+ + Palmitoyl-ACP + 1-hexadecanoyl-sn-glycerol 3-phosphate -> ACP + 1,2-dihexadecanoyl-sn-glycerol 3-phosphate in the cytosol. 1-hexadecanoyl-sn-glycerol 3-phosphate O-acyltransferase (n-C16:0) (EC 2.3.1.51), encoded by OBV_RS10855.
- CTP + 1,2-dihexadecanoyl-sn-glycerol 3-phosphate <-> PPi + H+ + CDP-1,2-dihexadecanoylglycerol in the cytosol. CDP-diacylglycerol synthetase (n-C16:0) (EC 2.7.7.41), encoded by OBV_RS08935.
- CMP + 2 H+ + Glycerol-3-phosphate -> H2O + CDPglycerol in the cytosol. CDPglycerol phosphoglycerohydrolase (EC 3.6.1.16), no gene assigned.
- H2O + 1-Acyl-sn-glycero-3-phosphoglycerol hexadec-9-enoyl <-> H+ + Glycerophosphoglycerol + hexadecenoate in the cytosol. Lysophospholipase L1 (2-acylglycerophosphoglycerol, n-C16:1) (periplasm) (EC 3.1.1.5), encoded by OBV_RS06405.
- H2O + 2-Acyl-sn-glycero-3-phosphoglycerol dodecanoyl <-> H+ + ddca + Glycerophosphoglycerol in the cytosol. Lysophospholipase L2 (2-acylglycerophosphoglycerol, n-C12:0) (EC 3.1.1.5), encoded by OBV_RS06405.
- H2O + 1-Acyl-sn-glycero-3-phosphoethanolamine dodecanoyl <-> H+ + Glycerophosphoethanolamine + ddca in the cytosol. Lysophospholipase L1 (2-acylglycerophosphoethanolamine, n-C12:0) (periplasm) (EC 3.1.1.5), encoded by OBV_RS06405.
- H2O + 2-Acyl-sn-glycero-3-phosphoethanolamine octadec-11-enoyl <-> H+ + Glycerophosphoethanolamine + octadecenoate in the cytosol. Lysophospholipase L2 (2-acylglycerophosphoethanolamine, n-C18:1) (EC 3.1.1.5), encoded by OBV_RS06405.
- H2O + 2-Acyl-sn-glycero-3-phosphoethanolamine tetradecanoyl <-> H+ + Glycerophosphoethanolamine + Myristic acid in the cytosol. Lysophospholipase L2 (2-acylglycerophosphoethanolamine, n-C14:0) (EC 3.1.1.5), encoded by OBV_RS06405.
- H2O + 2-Acyl-sn-glycero-3-phosphoethanolamine (n-C18:0) <-> H+ + Glycerophosphoethanolamine + ocdca in the cytosol. Lysophospholipase L2 (2-acylglycerophosphoethanolamine, n-C18:0) (EC 3.1.1.5), encoded by OBV_RS06405.
- H2O + 1-Acyl-sn-glycero-3-phosphoethanolamine tetradecanoyl <-> H+ + Glycerophosphoethanolamine + Myristic acid in the cytosol. Lysophospholipase L1 (2-acylglycerophosphoethanolamine, n-C14:0) (periplasm) (EC 3.1.1.5), encoded by OBV_RS06405.
- H2O + 1-Acyl-sn-glycero-3-phosphoethanolamine hexadecanoyl <-> H+ + Palmitate + Glycerophosphoethanolamine in the cytosol. Lysophospholipase L1 (2-acylglycerophosphoethanolamine, n-C16:0) (periplasm) (EC 3.1.1.5), encoded by OBV_RS06405.
- H2O + 1-Acyl-sn-glycero-3-phosphoglycerol hexadecanoyl <-> H+ + Palmitate + Glycerophosphoglycerol in the cytosol. Lysophospholipase L1 (2-acylglycerophosphoglycerol, n-C16:0) (periplasm) (EC 3.1.1.5), encoded by OBV_RS06405.
- H2O + 2-Acyl-sn-glycero-3-phosphoglycerol hexadecanoyl <-> H+ + Palmitate + Glycerophosphoglycerol in the cytosol. Lysophospholipase L2 (2-acylglycerophosphoglycerol, n-C16:0) (EC 3.1.1.5), encoded by OBV_RS06405.
- H2O + 1-Acyl-sn-glycero-3-phosphoglycerol octadecanoyl <-> H+ + ocdca + Glycerophosphoglycerol in the cytosol. Lysophospholipase L1 (2-acylglycerophosphoglycerol, n-C18:0) (periplasm) (EC 3.1.1.5), encoded by OBV_RS06405.
- H2O + 2-Acyl-sn-glycero-3-phosphoglycerol octadecanoyl <-> H+ + ocdca + Glycerophosphoglycerol in the cytosol. Lysophospholipase L2 (2-acylglycerophosphoglycerol, n-C18:0) (EC 3.1.1.5), encoded by OBV_RS06405.
- 3 H+ + ocdca + L-2-Lysophosphatidylethanolamine -> H2O + phosphatidylethanolamine dioctadecanoyl in the cytosol. Phospholipase A2 (phosphatidylethanolamine, n-C18:0) (periplasm) (EC 3.1.1.4), no gene assigned.
- H+ + ocdca + 2-Acyl-sn-glycero-3-phosphoglycerol octadecanoyl -> H2O + Phosphatidylglycerol dioctadecanoyl in the cytosol. Phospholipase A1 (phosphatidylglycerol, n-C18:0) (periplasm) (EC 3.1.1.32), no gene assigned.
- H2O + 1-Acyl-sn-glycero-3-phosphoglycerol tetradec-7-enoyl <-> H+ + Glycerophosphoglycerol + tetradecenoate in the cytosol. Lysophospholipase L1 (2-acylglycerophosphoglycerol, n-C14:1) (periplasm) (EC 3.1.1.5), encoded by OBV_RS06405.
- H2O + 2-Acyl-sn-glycero-3-phosphoglycerol tetradecanoyl <-> H+ + Glycerophosphoglycerol + Myristic acid in the cytosol. Lysophospholipase L2 (2-acylglycerophosphoglycerol, n-C14:0) (EC 3.1.1.5), encoded by OBV_RS06405.
- H2O + 2-Acyl-sn-glycero-3-phosphoglycerol octadec-11-enoyl <-> H+ + Glycerophosphoglycerol + octadecenoate in the cytosol. Lysophospholipase L2 (2-acylglycerophosphoglycerol, n-C18:1) (EC 3.1.1.5), encoded by OBV_RS06405.
- H2O + 1-Acyl-sn-glycero-3-phosphoglycerol dodecanoyl <-> H+ + ddca + Glycerophosphoglycerol in the cytosol. Lysophospholipase L1 (2-acylglycerophosphoglycerol, n-C12:0) (periplasm) (EC 3.1.1.5), encoded by OBV_RS06405.
- H2O + 1-Acyl-sn-glycero-3-phosphoglycerol tetradecanoyl <-> H+ + Glycerophosphoglycerol + Myristic acid in the cytosol. Lysophospholipase L1 (2-acylglycerophosphoglycerol, n-C14:0) (periplasm) (EC 3.1.1.5), encoded by OBV_RS06405.
- H2O + 1-Acyl-sn-glycero-3-phosphoglycerol octadec-11-enoyl <-> H+ + Glycerophosphoglycerol + octadecenoate in the cytosol. Lysophospholipase L1 (2-acylglycerophosphoglycerol, n-C18:1) (periplasm) (EC 3.1.1.5), encoded by OBV_RS06405.
- H2O + 2-Acyl-sn-glycero-3-phosphoglycerol hexadec-9-enoyl <-> H+ + Glycerophosphoglycerol + hexadecenoate in the cytosol. Lysophospholipase L2 (2-acylglycerophosphoglycerol, n-C16:1) (EC 3.1.1.5), encoded by OBV_RS06405.
- H2O + 2-Acyl-sn-glycero-3-phosphoethanolamine hexadec-9-enoyl <-> H+ + Glycerophosphoethanolamine + hexadecenoate in the cytosol. Lysophospholipase L2 (2-acylglycerophosphoethanolamine, n-C16:1) (EC 3.1.1.5), encoded by OBV_RS06405.
- H2O + 1-Acyl-sn-glycero-3-phosphoethanolamine tetradec-7-enoyl <-> H+ + Glycerophosphoethanolamine + tetradecenoate in the cytosol. Lysophospholipase L1 (2-acylglycerophosphoethanolamine, n-C14:1) (periplasm) (EC 3.1.1.5), encoded by OBV_RS06405.
- H+ + Tetradecenoyl-ACP + 1-tetradec-7-enoyl-sn-glycerol 3-phosphate -> ACP + 1,2-ditetradec-7-enoyl-sn-glycerol 3-phosphate in the cytosol. 1-tetradec-7-enoyl-sn-glycerol 3-phosphate O-acyltransferase (n-C14:1) (EC 2.3.1.51), encoded by OBV_RS10855.
- CTP + 1,2-ditetradec-7-enoyl-sn-glycerol 3-phosphate <-> PPi + H+ + CDP-1,2-ditetradec-7-enoylglycerol in the cytosol. CDP-diacylglycerol synthetase (n-C14:1) (EC 2.7.7.41), encoded by OBV_RS08935.
- 2 H+ + Octadecanoyl-ACP + 1-octadecanoyl-sn-glycerol 3-phosphate -> ACP + 1,2-dioctadecanoyl-sn-glycerol 3-phosphate in the cytosol. 1-octadecanoyl-sn-glycerol 3-phosphate O-acyltransferase (n-C18:0) (EC 2.3.1.51), encoded by OBV_RS10855.
- CTP + 1,2-dioctadecanoyl-sn-glycerol 3-phosphate <-> PPi + H+ + CDP-1,2-dioctadecanoylglycerol in the cytosol. CDP-diacylglycerol synthetase (n-C18:0) (EC 2.7.7.41), encoded by OBV_RS08935.
- ADP + 1,2-dioctadecanoyl-sn-glycerol 3-phosphate -> ATP + 1,2-Diacyl-sn-glycerol dioctadecanoyl in the cytosol. diacylglycerol kinase (n-C18:0) (EC 2.7.1.107), no gene assigned.
- H2O + Glycerophosphocholine -> H+ + Glycerol-3-phosphate + Choline in the cytosol. sn-Glycero-3-phosphocholine glycerophosphohydrolase (EC 3.1.4.2, 3.1.4.46), encoded by OBV_RS05370.
- H2O + 2-Acyl-sn-glycero-3-phosphoglycerol tetradec-7-enoyl -> H+ + Glycerophosphoglycerol + tetradecenoate in the cytosol. Lysophospholipase L2 (2-acylglycerophosphoglycerol, n-C14:1) (EC 3.1.1.5), encoded by OBV_RS06405.
- H2O + 2-Acyl-sn-glycero-3-phosphoethanolamine tetradec-7-enoyl -> H+ + Glycerophosphoethanolamine + tetradecenoate in the cytosol. Lysophospholipase L2 (2-acylglycerophosphoethanolamine, n-C14:1) (EC 3.1.1.5), encoded by OBV_RS06405.
- H2O + H+ + L-2-Lysophosphatidylethanolamine -> Glycerophosphoethanolamine + ocdca in the cytosol. Lysophospholipase L1 (2-acylglycerophosphoethanolamine, n-C18:0) (periplasm) (EC 3.1.1.5), encoded by OBV_RS06405.
- H2O + 2-tetradec-7-enoyl-sn-glycerol 3-phosphate -> 2 H+ + Glycerol-3-phosphate + tetradecenoate in the cytosol. Lysophospholipase L2 (2-acylglycerophosphotidate, n-C14:1) (EC 3.1.1.5), encoded by OBV_RS06405.

Genes: OBV_RS06405, OBV_RS10855, OBV_RS08935, OBV_RS05370, OBV_RS09610, OBV_RS09605, OBV_RS11925, OBV_RS16610

Subsystem: Glycerophospholipid metabolism